Exchange and demand reactions in Xylella fastidiosa
Subsystem of KBase model GCF_001456315.1, a genome-scale metabolic model of Xylella fastidiosa. It holds 49 reactions.

Boundary reactions, extracellular space, leaves the system: CO2; Succinate; Fumarate; D-Methionine; Salicin; Sorbitol; Dulcose; D-Mannose; D-Mannitol; Sucrose; Maltose; ocdca; L-methionine R-oxide; Palmitate; Ursin; H2S2O3; Glycolaldehyde; 4-Hydroxy-benzylalcohol; L-Malate; Cd2+; Myristic acid; Glycerol; L-Methionine S-oxide; L-Glutamate; GLUM; TRHL; N-Acetyl-D-glucosamine; L-Methionine; D-Fructose.

Boundary reactions, extracellular space, both ways: Fe2+; Co2+; Mg; Zn2+; Mn2+; Cl-; fe3; D-Glucose; NH3; Na+; Phosphate; Ca2+; K+; O2; H+; H2O; Sulfate; Cu2+.

Boundary reactions, cytosol, leaves the system: S-Adenosyl-4-methylthio-2-oxobutanoate; Biomass.